A KEGG organism pathway
Organism: Streptomyces olivoreticuli (Prokaryotes > Bacteria > Actinomycetota > Streptomyces) (part 1 of 2)
Projected from a reference pathway through KEGG orthologs, so not all of it need apply to this organism.

Reaction sequence 1
1) L-Glutamate => L-Glutamyl-tRNA(Glu). tRNA(Glu) + L-Glutamate + ATP <=> L-Glutamyl-tRNA(Glu) + Diphosphate + AMP (R05578, EC 6.1.1.17). Catalysed by glutamyl-tRNA synthetase: gltX (QZH56_08770).
2) L-Glutamyl-tRNA(Glu) => (S)-4-Amino-5-oxopentanoate. L-Glutamyl-tRNA(Glu) + NADPH + H+ <=> (S)-4-Amino-5-oxopentanoate + tRNA(Glu) + NADP+ (R04109, EC 1.2.1.70). Catalysed by glutamyl-tRNA reductase: QZH56_19480.
3) (S)-4-Amino-5-oxopentanoate => 5-Aminolevulinate. 5-Aminolevulinate <=> (S)-4-Amino-5-oxopentanoate (R02272, EC 5.4.3.8). Catalysed by glutamate-1-semialdehyde 2,1-aminomutase: QZH56_00705, hemL (QZH56_19565).
4) 5-Aminolevulinate => Porphobilinogen. 2 5-Aminolevulinate <=> Porphobilinogen + 2 H2O (R00036, EC 4.2.1.24). Catalysed by porphobilinogen synthase: hemB (QZH56_19495).
5) Porphobilinogen => Hydroxymethylbilane. 4 Porphobilinogen + H2O <=> Hydroxymethylbilane + 4 Ammonia (R00084, EC 2.5.1.61). Catalysed by hydroxymethylbilane synthase: hemC (QZH56_19485), hemC (QZH56_32020).
6) Hydroxymethylbilane => Uroporphyrinogen III. Hydroxymethylbilane <=> Uroporphyrinogen III + H2O (R03165, EC 4.2.1.75). Catalysed by uroporphyrinogen-III synthase: QZH56_34240; uroporphyrinogen III methyltransferase / synthase: QZH56_19490.
7) Uroporphyrinogen III => Coproporphyrinogen III. Uroporphyrinogen III <=> Coproporphyrinogen III + 4 CO2 (R03197, EC 4.1.1.37). Catalysed by uroporphyrinogen decarboxylase: hemE (QZH56_06690).
8) Coproporphyrinogen III => Protoporphyrinogen IX. Coproporphyrinogen III + 2 S-Adenosyl-L-methionine <=> Protoporphyrinogen IX + 2 CO2 + 2 L-Methionine + 2 5'-Deoxyadenosine (R06895, EC 1.3.98.3). Catalysed by oxygen-independent coproporphyrinogen III oxidase: QZH56_02110.
9) Protoporphyrinogen IX => Protoporphyrin. Protoporphyrinogen IX + 3 Oxygen <=> Protoporphyrin + 3 Hydrogen peroxide (R03222, EC 1.3.3.4). Catalysed by protoporphyrinogen/coproporphyrinogen III oxidase: hemG (QZH56_06720).
10) Protoporphyrin => Heme. Protoporphyrin + Fe2+ <=> Heme + 2 H+ (R00310, EC 4.98.1.1). Catalysed by protoporphyrin/coproporphyrin ferrochelatase: QZH56_07425.

Reaction sequence 2
1) Cob(II)yrinate a,c diamide => Adenosyl cobyrinate a,c diamide. 2 ATP + 2 Cob(II)yrinate a,c diamide + [Reduced NADPH---hemoprotein reductase] <=> 2 Triphosphate + 2 Adenosyl cobyrinate a,c diamide + [Oxidized NADPH---hemoprotein reductase] (R12184, EC 2.5.1.17). Catalysed by cob(I)alamin adenosyltransferase: QZH56_09775; cob(I)alamin adenosyltransferase: cobO (QZH56_27825).
2) Adenosyl cobyrinate a,c diamide => Adenosyl cobyrinate hexaamide. Adenosyl cobyrinate a,c diamide + 4 L-Glutamine + 4 ATP + 4 H2O <=> Adenosyl cobyrinate hexaamide + 4 L-Glutamate + 4 Orthophosphate + 4 ADP (R05225, EC 6.3.5.10). Catalysed by adenosylcobyric acid synthase: QZH56_27835.
3) Adenosyl cobyrinate hexaamide => Adenosyl cobinamide. ATP + Adenosyl cobyrinate hexaamide + (R)-1-Aminopropan-2-ol <=> ADP + Orthophosphate + Adenosyl cobinamide (R07302, EC 6.3.1.10). Catalysed by adenosylcobinamide-phosphate synthase: QZH56_27840.
4) Adenosyl cobinamide => Adenosyl cobinamide phosphate. Adenosyl cobinamide + ATP <=> Adenosyl cobinamide phosphate + ADP (R05221, EC 2.7.1.156). Catalysed by adenosylcobinamide kinase / adenosylcobinamide-phosphate guanylyltransferase: QZH56_26595. Alternatively: Adenosyl cobinamide + GTP <=> Adenosyl cobinamide phosphate + GDP (R06558, EC 2.7.1.156). Catalysed by adenosylcobinamide kinase / adenosylcobinamide-phosphate guanylyltransferase: QZH56_26595.
Alternative to steps 3-4: Adenosyl cobyrinate hexaamide => Adenosyl cobinamide phosphate. Adenosyl cobyrinate hexaamide + D-1-Aminopropan-2-ol O-phosphate + ATP <=> Adenosyl cobinamide phosphate + ADP + Orthophosphate (R06529, EC 6.3.1.10). Catalysed by adenosylcobinamide-phosphate synthase: QZH56_27840.
5) Adenosyl cobinamide phosphate => Adenosine-GDP-cobinamide. Adenosyl cobinamide phosphate + GTP <=> Adenosine-GDP-cobinamide + Diphosphate (R05222, EC 2.7.7.62). Catalysed by adenosylcobinamide kinase / adenosylcobinamide-phosphate guanylyltransferase: QZH56_26595.
6) New starting compound: Dimethylbenzimidazole => N1-(5-Phospho-alpha-D-ribosyl)-5,6-dimethylbenzimidazole. Nicotinate D-ribonucleotide + Dimethylbenzimidazole <=> Nicotinate + N1-(5-Phospho-alpha-D-ribosyl)-5,6-dimethylbenzimidazole + H+ (R04148, EC 2.4.2.21). Catalysed by nicotinate-nucleotide--dimethylbenzimidazole phosphoribosyltransferase: cobT (QZH56_26590), cobT (QZH56_29710).
7) N1-(5-Phospho-alpha-D-ribosyl)-5,6-dimethylbenzimidazole => alpha-Ribazole. N1-(5-Phospho-alpha-D-ribosyl)-5,6-dimethylbenzimidazole + H2O <=> alpha-Ribazole + Orthophosphate (R04594, EC 3.1.3.73). Catalysed by ribonuclease H / adenosylcobalamin/alpha-ribazole phosphatase: QZH56_25955.
8) Adenosine-GDP-cobinamide + alpha-Ribazole => Cobamide coenzyme. Cobamide coenzyme + GMP <=> Adenosine-GDP-cobinamide + alpha-Ribazole (R05223, EC 2.7.8.26). Catalysed by adenosylcobinamide-GDP ribazoletransferase: QZH56_26570.

Reaction sequence 3
1) L-Glutamyl-tRNA(Glu) => (S)-4-Amino-5-oxopentanoate. Reaction R04109 (QZH56_19480), as in step 2 of reaction sequence 1.
2) (S)-4-Amino-5-oxopentanoate => 5-Aminolevulinate. Reaction R02272 (QZH56_00705, hemL), as in step 3 of reaction sequence 1.
3) 5-Aminolevulinate => Porphobilinogen. Reaction R00036 (hemB), as in step 4 of reaction sequence 1.
4) Porphobilinogen => Hydroxymethylbilane. Reaction R00084 (hemC), as in step 5 of reaction sequence 1.
5) Hydroxymethylbilane => Uroporphyrinogen III. Reaction R03165 (QZH56_34240, QZH56_19490), as in step 6 of reaction sequence 1.
6) Uroporphyrinogen III => Coproporphyrinogen III. Reaction R03197 (hemE), as in step 7 of reaction sequence 1.
7) Coproporphyrinogen III => Coproporphyrin III. Coproporphyrinogen III + 3 Oxygen <=> Coproporphyrin III + 3 Hydrogen peroxide (R04178, EC 1.3.3.15). Catalysed by protoporphyrinogen/coproporphyrinogen III oxidase: hemG.
8) Coproporphyrin III => Fe-coproporphyrin III. Fe-coproporphyrin III + 2 H+ <=> Coproporphyrin III + Fe2+ (R11329, EC 4.99.1.9). Catalysed by protoporphyrin/coproporphyrin ferrochelatase: QZH56_07425.
9) Fe-coproporphyrin III => Heme. Fe-coproporphyrin III + 2 Hydrogen peroxide <=> Heme + 2 CO2 + 4 H2O (R11522, EC 1.3.98.5). Catalysed by hydrogen peroxide-dependent heme synthase: QZH56_06725.

Reaction sequence 4
1) L-Glutamyl-tRNA(Glu) => (S)-4-Amino-5-oxopentanoate. Reaction R04109 (QZH56_19480), as in step 2 of reaction sequence 1.
2) (S)-4-Amino-5-oxopentanoate => 5-Aminolevulinate. Reaction R02272 (QZH56_00705, hemL), as in step 3 of reaction sequence 1.
3) 5-Aminolevulinate => Porphobilinogen. Reaction R00036 (hemB), as in step 4 of reaction sequence 1.
4) Porphobilinogen => Hydroxymethylbilane. Reaction R00084 (hemC), as in step 5 of reaction sequence 1.
5) Hydroxymethylbilane => Uroporphyrinogen III. Reaction R03165 (QZH56_34240, QZH56_19490), as in step 6 of reaction sequence 1.
6) Uroporphyrinogen III => Precorrin 2. 2 S-Adenosyl-L-methionine + Uroporphyrinogen III <=> 2 S-Adenosyl-L-homocysteine + Precorrin 2 (R03194, EC 2.1.1.107). Catalysed by uroporphyrin-III C-methyltransferase / precorrin-2 dehydrogenase / sirohydrochlorin ferrochelatase: cobA (QZH56_29715); uroporphyrinogen III methyltransferase / synthase: QZH56_19490.
7) Precorrin 2 => Sirohydrochlorin. Precorrin 2 + NAD+ <=> Sirohydrochlorin + NADH + H+ (R03947, EC 1.3.1.76). Catalysed by uroporphyrin-III C-methyltransferase / precorrin-2 dehydrogenase / sirohydrochlorin ferrochelatase: cobA.
8) Sirohydrochlorin => Siroheme. Siroheme + 2 H+ <=> Fe2+ + Sirohydrochlorin (R02864, EC 4.99.1.4). Catalysed by uroporphyrin-III C-methyltransferase / precorrin-2 dehydrogenase / sirohydrochlorin ferrochelatase: cobA.

Reaction sequence 5
1) Chorismate => 3-[(1-Carboxyvinyl)oxy]benzoate. Chorismate <=> 3-[(1-Carboxyvinyl)oxy]benzoate + H2O (R10666, EC 4.2.1.151). Catalysed by chorismate dehydratase: QZH56_15335, QZH56_19685.
2) 3-[(1-Carboxyvinyl)oxy]benzoate => 6-Amino-6-deoxyfutalosine. S-Adenosyl-L-methionine + 3-[(1-Carboxyvinyl)oxy]benzoate + H2O <=> 6-Amino-6-deoxyfutalosine + L-Methionine + HCO3- (R10667, EC 2.5.1.120). Catalysed by aminodeoxyfutalosine synthase: mqnE (QZH56_15345), mqnE (QZH56_19635).
3) 6-Amino-6-deoxyfutalosine => Futalosine. 6-Amino-6-deoxyfutalosine + H2O <=> Futalosine + Ammonia (R10695, EC 3.5.4.40). Catalysed by aminodeoxyfutalosine deaminase: QZH56_08345.
4) Futalosine => Dehypoxanthine futalosine. Futalosine + H2O <=> Dehypoxanthine futalosine + Hypoxanthine (R08587, EC 3.2.2.26). Catalysed by futalosine hydrolase: QZH56_13250.
5) Dehypoxanthine futalosine => Cyclic dehypoxanthine futalosine. Dehypoxanthine futalosine + S-Adenosyl-L-methionine <=> Cyclic dehypoxanthine futalosine + 5'-Deoxyadenosine + L-Methionine (R08588, EC 1.21.98.1). Catalysed by cyclic dehypoxanthinyl futalosine synthase: mqnC (QZH56_15330), mqnC (QZH56_19700).
6) Cyclic dehypoxanthine futalosine => 1,4-Dihydroxy-6-naphthoate. Cyclic dehypoxanthine futalosine <=> 1,4-Dihydroxy-6-naphthoate + Glycerone (R08589, EC 4.1.99.29). Catalysed by 5,8-dihydroxy-2-naphthoate synthase: QZH56_13255.

Reaction sequence 6
1) UMP <=> UDP. ATP + UMP <=> ADP + UDP (R00158, EC 2.7.4.22). Catalysed by uridylate kinase: pyrH (QZH56_08435).
2) UDP <=> UTP. ATP + UDP <=> ADP + UTP (R00156, EC 2.7.4.6). Catalysed by nucleoside-diphosphate kinase: ndk (QZH56_24430).
3) UTP => CTP. ATP + UTP + Ammonia <=> ADP + Orthophosphate + CTP (R00571, EC 6.3.4.2). Catalysed by CTP synthase: QZH56_28255. Alternatively: ATP + UTP + L-Glutamine + H2O <=> ADP + Orthophosphate + CTP + L-Glutamate (R00573, EC 6.3.4.2). Catalysed by CTP synthase: QZH56_28255.
4) CTP <=> CDP. ATP + CDP <=> ADP + CTP (R00570, EC 2.7.4.6). Catalysed by nucleoside-diphosphate kinase: ndk.

Reaction sequence 7
1) L-Aspartate => Iminoaspartate. L-Aspartate + Oxygen <=> Iminoaspartate + Hydrogen peroxide (R00481, EC 1.4.3.16). Catalysed by L-aspartate oxidase: QZH56_14765.
2) Iminoaspartate => Quinolinate. Quinolinate + 2 H2O + Orthophosphate <=> Iminoaspartate + Glycerone phosphate (R04292, EC 2.5.1.72). Catalysed by quinolinate synthase: nadA (QZH56_26640).
3) Quinolinate => Nicotinate D-ribonucleotide. Nicotinate D-ribonucleotide + Diphosphate + CO2 <=> Quinolinate + 5-Phospho-alpha-D-ribose 1-diphosphate (R03348, EC 2.4.2.19). Catalysed by nicotinate-nucleotide pyrophosphorylase (carboxylating): nadC (QZH56_14760).
4) Nicotinate D-ribonucleotide => Deamino-NAD+. ATP + Nicotinate D-ribonucleotide <=> Diphosphate + Deamino-NAD+ (R03005, EC 2.7.7.18). Catalysed by nicotinate-nucleotide adenylyltransferase: nadD (QZH56_24545).
5) Deamino-NAD+ => NAD+. ATP + Deamino-NAD+ + L-Glutamine + H2O <=> AMP + Diphosphate + NAD+ + L-Glutamate (R00257, EC 6.3.5.1). Catalysed by NAD+ synthase (glutamine-hydrolysing): QZH56_26345.

Reaction sequence 8
1) Pantothenate => D-4'-Phosphopantothenate. ATP + Pantothenate <=> ADP + D-4'-Phosphopantothenate (R03018, EC 2.7.1.33). Catalysed by type I pantothenate kinase: coaA (QZH56_20325); type III pantothenate kinase: QZH56_14755.
2) D-4'-Phosphopantothenate => (R)-4'-Phosphopantothenoyl-L-cysteine. CTP + D-4'-Phosphopantothenate + L-Cysteine <=> CMP + Diphosphate + (R)-4'-Phosphopantothenoyl-L-cysteine (R04231, EC 6.3.2.5). Catalysed by phosphopantothenoylcysteine decarboxylase / phosphopantothenate---cysteine ligase: coaBC (QZH56_30125).
3) (R)-4'-Phosphopantothenoyl-L-cysteine => Pantetheine 4'-phosphate. (R)-4'-Phosphopantothenoyl-L-cysteine <=> Pantetheine 4'-phosphate + CO2 (R03269, EC 4.1.1.36). Catalysed by phosphopantothenoylcysteine decarboxylase / phosphopantothenate---cysteine ligase: coaBC.
4) Pantetheine 4'-phosphate => Dephospho-CoA. ATP + Pantetheine 4'-phosphate <=> Diphosphate + Dephospho-CoA (R03035, EC 2.7.7.3). Catalysed by pantetheine-phosphate adenylyltransferase: coaD (QZH56_08640).
5) Dephospho-CoA => CoA. ATP + Dephospho-CoA <=> ADP + CoA (R00130, EC 2.7.1.24). Catalysed by dephospho-CoA kinase: coaE (QZH56_27470).

Reaction sequence 9
1) Pimeloyl-[acyl-carrier protein] => 8-Amino-7-oxononanoate. Pimeloyl-[acyl-carrier protein] + L-Alanine <=> 8-Amino-7-oxononanoate + Acyl-carrier protein + CO2 (R10124, EC 2.3.1.47). Catalysed by 8-amino-7-oxononanoate synthase: QZH56_31875.
2) New starting compound: Pimeloyl-CoA => 8-Amino-7-oxononanoate. Pimeloyl-CoA + L-Alanine <=> 8-Amino-7-oxononanoate + CoA + CO2 (R03210, EC 2.3.1.47). Catalysed by 8-amino-7-oxononanoate synthase: QZH56_31875.
3) 8-Amino-7-oxononanoate => 7,8-Diaminononanoate. S-Adenosyl-L-methionine + 8-Amino-7-oxononanoate <=> S-Adenosyl-4-methylthio-2-oxobutanoate + 7,8-Diaminononanoate (R03231, EC 2.6.1.62). Catalysed by adenosylmethionine---8-amino-7-oxononanoate aminotransferase: QZH56_31865.
4) 7,8-Diaminononanoate => Dethiobiotin. ATP + 7,8-Diaminononanoate + CO2 <=> ADP + Orthophosphate + Dethiobiotin (R03182, EC 6.3.3.3). Catalysed by dethiobiotin synthetase: bioD (QZH56_31860).
5) Dethiobiotin => Biotin. Dethiobiotin + Sulfur donor + 2 S-Adenosyl-L-methionine + 2 e- + 2 H+ <=> Biotin + 2 L-Methionine + 2 5'-Deoxyadenosine (R01078, EC 2.8.1.6). Catalysed by biotin synthase: bioB (QZH56_31870).

Reaction sequence 10
1) IMP => N6-(1,2-Dicarboxyethyl)-AMP. GTP + IMP + L-Aspartate <=> GDP + Orthophosphate + N6-(1,2-Dicarboxyethyl)-AMP (R01135, EC 6.3.4.4). Catalysed by adenylosuccinate synthase: QZH56_18890.
2) N6-(1,2-Dicarboxyethyl)-AMP => AMP. N6-(1,2-Dicarboxyethyl)-AMP <=> Fumarate + AMP (R01083, EC 4.3.2.2). Catalysed by adenylosuccinate lyase: purB (QZH56_31795).
3) AMP => ADP. ATP + AMP <=> 2 ADP (R00127, EC 2.7.4.3). Catalysed by adenylate kinase: QZH56_20245.
4) ADP => ATP. ATP + NDP <=> ADP + Nucleoside triphosphate (R00331, EC 2.7.4.6). Catalysed by nucleoside-diphosphate kinase: ndk.

Reaction sequence 11
1) Octanoyl-[acp] => [Lipoyl-carrier protein E2]-N6-octanoyl-L-lysine. Octanoyl-[acp] + Lipoyl-carrier protein E2 <=> [Lipoyl-carrier protein E2]-N6-octanoyl-L-lysine + Acyl-carrier protein (R12427, EC 2.3.1.181). Catalysed by lipoyl(octanoyl) transferase: lipB (QZH56_26515).
2) [Lipoyl-carrier protein E2]-N6-octanoyl-L-lysine => Enzyme N6-(dihydrolipoyl)lysine. [Lipoyl-carrier protein E2]-N6-octanoyl-L-lysine + [Fe-S] cluster scaffold protein carrying a [4Fe-4S]2+ cluster + 2 S-Adenosyl-L-methionine + 2 Reduced [2Fe-2S] ferredoxin + 8 H+ <=> Enzyme N6-(dihydrolipoyl)lysine + [Fe-S] cluster scaffold protein + 2 Hydrogen sulfide + 4 Fe2+ + 2 L-Methionine + 2 5'-Deoxyadenosine + 2 Oxidized [2Fe-2S] ferredoxin (R12423, EC 2.8.1.8). Catalysed by lipoyl synthase: lipA (QZH56_26510).
3) From the substrate of step 1: Octanoyl-[acp] => [Glycine cleavage system H]-N6-octanoyl-L-lysine. Octanoyl-[acp] + Glycine cleavage system H <=> [Glycine cleavage system H]-N6-octanoyl-L-lysine + Acyl-carrier protein (R12428, EC 2.3.1.181). Catalysed by lipoyl(octanoyl) transferase: lipB.
4) [Glycine cleavage system H]-N6-octanoyl-L-lysine => Dihydrolipoylprotein. [Glycine cleavage system H]-N6-octanoyl-L-lysine + [Fe-S] cluster scaffold protein carrying a [4Fe-4S]2+ cluster + 2 S-Adenosyl-L-methionine + 2 Reduced [2Fe-2S] ferredoxin + 8 H+ <=> Dihydrolipoylprotein + [Fe-S] cluster scaffold protein + 2 Hydrogen sulfide + 4 Fe2+ + 2 L-Methionine + 2 5'-Deoxyadenosine + 2 Oxidized [2Fe-2S] ferredoxin (R12424, EC 2.8.1.8). Catalysed by lipoyl synthase: lipA.

Reaction sequence 12 (genes listed for only part of it)
1) Uroporphyrinogen III => Precorrin 2. Reaction R03194 (cobA, QZH56_19490), as in step 6 of reaction sequence 4.
2) Precorrin 2 => Precorrin 3A. S-Adenosyl-L-methionine + Precorrin 2 <=> S-Adenosyl-L-homocysteine + Precorrin 3A + H+ (R03948, EC 2.1.1.130). Catalysed by precorrin-2 C20-methyltransferase / precorrin-3B C17-methyltransferase: QZH56_03935.
3) Precorrin 3A => Precorrin 3B. Precorrin 3A + Oxygen + NADH + H+ <=> Precorrin 3B + NAD+ + H2O (R05217, EC 1.14.13.83). Catalysed by precorrin-3B synthase: cobG (QZH56_03925).
4) Precorrin 3B => Precorrin 4. S-Adenosyl-L-methionine + Precorrin 3B <=> S-Adenosyl-L-homocysteine + Precorrin 4 (R05180, EC 2.1.1.131). Catalysed by precorrin-2 C20-methyltransferase / precorrin-3B C17-methyltransferase: QZH56_03935.
5) Precorrin 4 => Precorrin 5. S-Adenosyl-L-methionine + Precorrin 4 <=> S-Adenosyl-L-homocysteine + Precorrin 5 (R05181, EC 2.1.1.133). Catalysed by precorrin-4/cobalt-precorrin-4 C11-methyltransferase: cobM (QZH56_03955).
6) Precorrin 5 => Precorrin 6X. Reaction R05219. No gene is listed for this step.
7) Precorrin 6X => Precorrin 6Y. Precorrin 6Y + NADP+ <=> Precorrin 6X + NADPH + H+ (R05150, EC 1.3.1.54). Catalysed by precorrin-6A/cobalt-precorrin-6A reductase: QZH56_03940.
8) Precorrin 6Y => Precorrin 8X. 2 S-Adenosyl-L-methionine + Precorrin 6Y <=> 2 S-Adenosyl-L-homocysteine + Precorrin 8X + CO2 (R05149, EC 2.1.1.132). Catalysed by precorrin-6B C5,15-methyltransferase / cobalt-precorrin-6B C5,C15-methyltransferase: cbiE (QZH56_03960), cbiE (QZH56_29705).
9) Precorrin 8X <=> Hydrogenobyrinate (R05177, EC 5.4.99.61). Catalysed by precorrin-8X/cobalt-precorrin-8 methylmutase: QZH56_03930.
10) Hydrogenobyrinate => Hydrogenobyrinate a,c diamide. Hydrogenobyrinate + 2 L-Glutamine + 2 ATP + 2 H2O <=> Hydrogenobyrinate a,c diamide + 2 Orthophosphate + 2 L-Glutamate + 2 ADP (R05224, EC 6.3.5.9). Catalysed by cobyrinic acid a,c-diamide synthase: QZH56_27820.
11) Hydrogenobyrinate a,c diamide => Cob(II)yrinate a,c diamide. Hydrogenobyrinate a,c diamide + Cobalt ion + ATP + H2O <=> Cob(II)yrinate a,c diamide + Orthophosphate + ADP + H+ (R05227, EC 6.6.1.2). Catalysed by cobaltochelatase CobN: cobN (QZH56_03920).

Reaction sequence 13 (genes listed for only part of it)
1) GTP => 2,5-Diamino-6-(5-phospho-D-ribosylamino)pyrimidin-4(3H)-one. GTP + 4 H2O <=> Formate + 2,5-Diamino-6-(5-phospho-D-ribosylamino)pyrimidin-4(3H)-one + 2 Orthophosphate (R00425, EC 3.5.4.25). Catalysed by 3,4-dihydroxy 2-butanone 4-phosphate synthase / GTP cyclohydrolase II: QZH56_30665.
2) 2,5-Diamino-6-(5-phospho-D-ribosylamino)pyrimidin-4(3H)-one => 5-Amino-6-(5'-phosphoribosylamino)uracil. 2,5-Diamino-6-(5-phospho-D-ribosylamino)pyrimidin-4(3H)-one + H2O <=> 5-Amino-6-(5'-phosphoribosylamino)uracil + Ammonia (R03459, EC 3.5.4.26). Catalysed by diaminohydroxyphosphoribosylaminopyrimidine deaminase / 5-amino-6-(5-phosphoribosylamino)uracil reductase: QZH56_22730.
3) 5-Amino-6-(5'-phosphoribosylamino)uracil => 5-Amino-6-(5'-phospho-D-ribitylamino)uracil. 5-Amino-6-(5'-phospho-D-ribitylamino)uracil + NADP+ <=> 5-Amino-6-(5'-phosphoribosylamino)uracil + NADPH + H+ (R03458, EC 1.1.1.193). Catalysed by diaminohydroxyphosphoribosylaminopyrimidine deaminase / 5-amino-6-(5-phosphoribosylamino)uracil reductase: QZH56_22730.
4) 5-Amino-6-(5'-phospho-D-ribitylamino)uracil => 5-Amino-6-(1-D-ribitylamino)uracil. Reaction R07280. No gene is listed for this step.
5) New starting compound: D-Ribulose 5-phosphate => L-3,4-Dihydroxybutan-2-one 4-phosphate. D-Ribulose 5-phosphate <=> L-3,4-Dihydroxybutan-2-one 4-phosphate + Formate (R07281, EC 4.1.99.12). Catalysed by 3,4-dihydroxy 2-butanone 4-phosphate synthase / GTP cyclohydrolase II: QZH56_30665.
6) 5-Amino-6-(1-D-ribitylamino)uracil + L-3,4-Dihydroxybutan-2-one 4-phosphate => 6,7-Dimethyl-8-(D-ribityl)lumazine. 5-Amino-6-(1-D-ribitylamino)uracil + L-3,4-Dihydroxybutan-2-one 4-phosphate <=> 6,7-Dimethyl-8-(D-ribityl)lumazine + 2 H2O + Orthophosphate (R04457, EC 2.5.1.78). Catalysed by 6,7-dimethyl-8-ribityllumazine synthase: ribH (QZH56_30670).
7) 6,7-Dimethyl-8-(D-ribityl)lumazine => Riboflavin. 2 6,7-Dimethyl-8-(D-ribityl)lumazine <=> Riboflavin + 5-Amino-6-(1-D-ribitylamino)uracil (R00066, EC 2.5.1.9). Catalysed by riboflavin synthase: QZH56_30655.
8) Riboflavin => FMN. ATP + Riboflavin <=> ADP + FMN (R00549, EC 2.7.1.26). Catalysed by riboflavin kinase / FMN adenylyltransferase: QZH56_08180.
9) FMN => FAD. ATP + FMN <=> Diphosphate + FAD (R00161, EC 2.7.7.2). Catalysed by riboflavin kinase / FMN adenylyltransferase: QZH56_08180.

Reaction sequence 14
1) L-Glutamine => Carbamoyl phosphate. 2 ATP + L-Glutamine + HCO3- + H2O <=> 2 ADP + Orthophosphate + L-Glutamate + Carbamoyl phosphate (R00575, EC 6.3.5.5). Catalysed by carbamoyl-phosphate synthase large subunit: carB (QZH56_30095); carbamoyl-phosphate synthase small subunit: carA (QZH56_30090).
2) Carbamoyl phosphate => N-Carbamoyl-L-aspartate. Carbamoyl phosphate + L-Aspartate <=> Orthophosphate + N-Carbamoyl-L-aspartate (R01397, EC 2.1.3.2). Catalysed by aspartate carbamoyltransferase catalytic subunit: QZH56_30075.
3) N-Carbamoyl-L-aspartate => (S)-Dihydroorotate. (S)-Dihydroorotate + H2O <=> N-Carbamoyl-L-aspartate (R01993, EC 3.5.2.3). Catalysed by dihydroorotase: QZH56_30080.
4) (S)-Dihydroorotate => Orotate. (S)-Dihydroorotate + Quinone <=> Orotate + Hydroquinone (R01868, EC 1.3.5.2). Catalysed by dihydroorotate dehydrogenase: QZH56_30100.
5) Orotate + 5-Phospho-alpha-D-ribose 1-diphosphate => Orotidine 5'-phosphate. Orotidine 5'-phosphate + Diphosphate <=> Orotate + 5-Phospho-alpha-D-ribose 1-diphosphate (R01870, EC 2.4.2.10). Catalysed by orotate phosphoribosyltransferase: pyrE (QZH56_18820), QZH56_32100.
6) Orotidine 5'-phosphate => UMP. Orotidine 5'-phosphate <=> UMP + CO2 (R00965, EC 4.1.1.23). Catalysed by orotidine-5'-phosphate decarboxylase: pyrF (QZH56_30105).

Name of this pathway: Biosynthesis of cofactors - Streptomyces olivoreticuli
KEGG pathway sov01240
Class: Pathway map
